De Novo Triacylglycerol Biosynthesis TG(18:3(6Z,9Z,12Z)/15:0/22:5(4Z,7Z,10Z,13Z,16Z)) (SMP0173132)

Organism: Rattus norvegicus
Category: Metabolite Pathway / Metabolic
Propagated by homology from SMP0024439

Reactions among these elements
1. Dihydroxyacetone phosphate + NADH => Glycerol 3-phosphate + NAD; catalyst: Glycerol-3-phosphate dehydrogenase [NAD(+)], cytoplasmic
2. γ-Linolenoyl-CoA + Glycerol 3-phosphate => Coenzyme A + LysoPA(18:3(6Z,9Z,12Z)/0:0); catalyst: Glycerol-3-phosphate acyltransferase (Gpat2)
3. LysoPA(18:3(6Z,9Z,12Z)/0:0) + Pentadecanoyl-CoA => Coenzyme A + PA(18:3(6Z,9Z,12Z)/15:0); catalyst: 1-Acyl-sn-glycerol-3-phosphate acyltransferase
4. PA(18:3(6Z,9Z,12Z)/15:0) + Water => DG(18:3(6Z,9Z,12Z)/15:0/0:0) + Phosphate; catalyst: Phosphatidate phosphatase
5. DG(18:3(6Z,9Z,12Z)/15:0/0:0) + Osbondoyl-CoA => TG(18:3(6Z,9Z,12Z)/15:0/22:5(4Z,7Z,10Z,13Z,16Z)) + Coenzyme A; catalyst: Diacylglycerol O-acyltransferase

Proteins
Glycerol-3-phosphate dehydrogenase [NAD(+)], cytoplasmic (Gpd1, Q5I0F4)

Metabolites
Coenzyme A; DG(18:3(6Z,9Z,12Z)/15:0/0:0); Dihydroxyacetone phosphate; Glycerol 3-phosphate; Hydrogen Ion; LysoPA(18:3(6Z,9Z,12Z)/0:0); NAD; NADH; Osbondoyl-CoA; PA(18:3(6Z,9Z,12Z)/15:0); Pentadecanoyl-CoA; Phosphate; TG(18:3(6Z,9Z,12Z)/15:0/22:5(4Z,7Z,10Z,13Z,16Z)); Water; γ-Linolenoyl-CoA

Summary
A triglyceride (TG, triacylglycerol, TAG, or triacylglyceride) is an ester derived from glycerol and three fatty acids. Triglycerides are the main constituents of body fat in humans and other animals, as well as vegetable fat. They are also present in the blood to enable the bidirectional transference of adipose fat and blood glucose from the liver, and are a major component of human skin oils. (Wikipedia) De novo biosynthesis of triglycerides is also known as the phosphatidic acid pathway, and it is mainly associated with the liver and adipose tissue. All membrane-localized enzymes are coloured dark green in the image. First, dihydroxyacetone phosphate (or glycerone phosphate) from glycolysis is used by the cytosolic enzyme glycerol-3-phosphate dehydrogenase [NAD(+)] to synthesize sn-glycerol 3-phosphate. Second, the mitochondrial outer membrane enzyme glycerol-3-phosphate acyltransferase esterifies an acyl-group to the sn-1 position of sn-glycerol 3-phosphate to form 1-acyl-sn-glycerol 3-phosphate (lysophosphatidic acid or LPA). The next three steps are localized to the endoplasmic reticulum membrane. The enzyme 1-acyl-sn-glycerol-3-phosphate acyltransferase converts LPA into phosphatidic acid (1,2-diacyl-sn-glycerol 3-phosphate) by esterifying an acyl-group to the sn-2 position of the glycerol backbone. Next, magnesium-dependent phosphatidate phosphatase catalyzes the conversion of phosphatidic acid into diacylglycerol. Last, the enzyme diacylglycerol O-acyltransferase synthesizes triacylglycerol from diacylglycerol and a fatty acyl-CoA.

References
PMID 15057822, PMID 22673903